SRR22360817_bin.11 (ParkinsonLab/Chicken_microbiome): erythritol biosynthesis I
Organism: an organism or community that the file does not name
4 reactions and 1 gene.
The model file names no subsystems; reactions are grouped by the subsystem or pathway that their identifiers have in BiGG, VMH, KEGG or MetaCyc, so a group may be only a fragment of its pathway.

- NADP + Ethanol <=> H+ + NADPH + Acetaldehyde in the cytosol. Ethanol:NADP+ oxidoreductase (EC 1.1.1.2), encoded by k141_10437_9161_8016.
- NADP + Glycerol <=> H+ + NADPH + D-Glyceraldehyde in the cytosol. Glycerol:NADP+ oxidoreductase (EC 1.1.1.2), no gene assigned.
- NADP + Tryptophol <=> H+ + NADPH + Indoleacetaldehyde in the cytosol. indole-3-ethanol:NADP+ oxidoreductase (EC 1.1.1.2), encoded by k141_10437_9161_8016.
- NADP + 6-Hydroxyhexanoate <=> H+ + NADPH + 6-Oxohexanoate in the cytosol. 6-Hydroxyhexanoate:NADP+ oxidoreductase (EC 1.1.1.2), encoded by k141_10437_9161_8016.